Path2Models BMID000000141452: Polyketide sugar unit biosynthesis
Organism: Desulfovibrio salexigens (strain ATCC 14822 / DSM 2638 / NCIB 8403 / VKM B-1763)
4 reactions and 12 genes.
The model assigns no subsystems; reactions are grouped by the KEGG pathway of their KEGG reaction, so a group may be only a fragment of its pathway. Arrows are two-way because the pipeline did not curate directions.

- H(+) + dTDP-4-dehydro-6-deoxy-L-mannose(2-) + NADPH ⇌ NADP(+) + dTDP-6-deoxy-beta-L-mannose in the intracellular. dTDP-6-deoxy-L-talose:NADP+ 4-oxidoreductase (EC 1.1.1.133, 1.1.1.134), encoded by Desal_0553 or Desal_1644 or MetaCyc_GHES_561_MONOMER or MetaCyc_GHES_1670_MONOMER. KEGG R02776, R02777.
- dTDP-4-dehydro-6-deoxy-L-mannose(2-) ⇌ dTDP-4-dehydro-6-deoxy-alpha-D-glucose in the intracellular. dTDP-4-dehydro-6-deoxy-D-glucose 3,5-epimerase (EC 5.1.3.13), encoded by Desal_1041 or MetaCyc_GHES_1058_MONOMER. KEGG R06514.
- H2O + dTDP-4-dehydro-6-deoxy-alpha-D-glucose ⇌ dTDP-alpha-D-glucose in the intracellular. dTDPglucose 4,6-hydro-lyase (EC 4.2.1.46), encoded by Desal_1645 or Desal_3777 or MetaCyc_GHES_1671_MONOMER. KEGG R06513.
- H(+) + diphosphate(3-) + dTDP-alpha-D-glucose ⇌ H(+) + dTTP(3-) + alpha-D-glucose 1-phosphate(2-) in the intracellular. dTTP:alpha-D-glucose-1-phosphate thymidylyltransferase (EC 2.7.7.24, 2.7.7.33), encoded by Desal_2624 or MetaCyc_GHES_264_MONOMER or MetaCyc_GHES_2687_MONOMER. KEGG R02328.

Genes: Desal_0553, Desal_1644, MetaCyc_GHES_561_MONOMER, MetaCyc_GHES_1670_MONOMER, Desal_1041, MetaCyc_GHES_1058_MONOMER, Desal_1645, Desal_3777, MetaCyc_GHES_1671_MONOMER, Desal_2624, MetaCyc_GHES_264_MONOMER, MetaCyc_GHES_2687_MONOMER